Path2Models BMID000000141344: Histidine metabolism
Organism: Thermobaculum terrenum (strain ATCC BAA-798 / YNP1)
13 reactions and 21 genes.
The model assigns no subsystems; reactions are grouped by the KEGG pathway of their KEGG reaction, so a group may be only a fragment of its pathway. Arrows are two-way because the pipeline did not curate directions.

reaction | equation | compartment | EC | gene rule | PMID
MNXR55088_i: 1-(5-phospho-D-ribosyl)-ATP:diphosphate phospho-alpha-D-ribosyl-transferase | ATP + 5-phosphoribosyl diphosphate <-> diphosphate(3-) + 1-(5-phospho-D-ribosyl)-ATP | intracellular | 2.4.2.17 | Tter_0658 or MetaCyc_GHMJ_670_MONOMER | -
MNXR4426_i: Phosphoribosyl-ATP pyrophosphohydrolase | H(+) + diphosphate(3-) + 1-(5-phosphoribosyl)-5'-AMP <-> 1-(5-phospho-D-ribosyl)-ATP + H2O | intracellular | 3.6.1.31 | MetaCyc_GHMJ_677_MONOMER | -
MNXR3090_i: D-erythro-1-(Imidazol-4-yl)glycerol 3-phosphate hydro-lyase | 3-(imidazol-4-yl)-2-oxopropyl phosphate(2-) + H2O <-> D-erythro-1-(imidazol-4-yl)glycerol 3-phosphate(2-) | intracellular | 4.2.1.19 | Tter_0661 or MetaCyc_GHMJ_673_MONOMER | -
MNXR31741_i: R04558 | H(+) + D-erythro-1-(imidazol-4-yl)glycerol 3-phosphate(2-) + 5-amino-1-(5-phospho-D-ribosyl)imidazole-4-carboxamide(2-) + L-glutamate <-> 5-[(5-phospho-1-deoxy-D-ribulos-1-ylimino)methylamino]-1-(5-phospho-D-ribosyl)imidazole-4-carboxamide + L-glutamine zwitterion | intracellular | 2.4.2.-, 4.1.3.- | Tter_0664 or Tter_0662 or MetaCyc_GHMJ_674_MONOMER | -
MNXR4439_i: N-(5'-Phospho-D-ribosylformimino)-5-amino-1- (5''-phospho-D-ribosyl)-4-imidazolecarboxamide ketol-isomerase | 1-(5-phospho-D-ribosyl)-5-[(5-phospho-D-ribosylamino)methylideneamino]imidazole-4-carboxamide(4-) <-> 5-[(5-phospho-1-deoxy-D-ribulos-1-ylimino)methylamino]-1-(5-phospho-D-ribosyl)imidazole-4-carboxamide | intracellular | 5.3.1.16 | Tter_0663 or MetaCyc_GHMJ_675_MONOMER | -
MNXR4424_i: 1-(5-phospho-D-ribosyl)-AMP 1,6-hydrolase | 1-(5-phospho-D-ribosyl)-5-[(5-phospho-D-ribosylamino)methylideneamino]imidazole-4-carboxamide(4-) <-> 1-(5-phosphoribosyl)-5'-AMP + H2O | intracellular | 3.5.4.19 | Tter_0665 or MetaCyc_GHMJ_677_MONOMER | -
MNXR32839_i: 5-Formiminotetrahydrofolate:L-glutamate N-formiminotransferase | L-glutamate + 5-formimidoyltetrahydrofolate(2-) <-> N-formimidoyl-L-glutamate(1-) + (6S)-5,6,7,8-tetrahydrofolate | intracellular | 2.1.2.5, 4.3.1.4 | Tter_0694 or MetaCyc_GHMJ_708_MONOMER | -
MNXR33152_i: N-Formimino-L-glutamate formiminohydrolase | H2O + N-formimidoyl-L-glutamate(1-) <-> formamide + L-glutamate | intracellular | 3.5.3.8 | Tter_0694 | -
MNXR31722_i: 5-Amino-2-oxopentanoate:2-oxoglutarate aminotransferase | 3-(imidazol-4-yl)-2-oxopropyl phosphate(2-) + L-glutamate <-> L-histidinol phosphate(1-) + 2-oxoglutarate | intracellular | 2.6.1.9 | Tter_0660 or MetaCyc_GHMJ_672_MONOMER | -
MNXR2969_i: L-Histidinol-phosphate phosphohydrolase | L-histidinol(1+) + phosphate <-> L-histidinol phosphate(1-) + H2O | intracellular | 3.1.3.15 | Tter_1489 or MetaCyc_GHMJ_1536_MONOMER | -
MNXR3098_i: Imidazole acetaldehyde:NAD+ oxidoreductase | 2 H(+) + NADH(2-) + imidazole-4-acetate <-> imidazole-4-acetaldehyde + H2O + NAD(+) | intracellular | 1.2.1.3 | Tter_0212 or Tter_0560 | -
MNXR59227_i: L-histidinal:NAD+ oxidoreductase | H2O + L-histidinal + NAD(+) <-> 2 H(+) + NADH(2-) + L-histidine zwitterion | intracellular | 1.1.1.23 | Tter_0659 or MetaCyc_GHMJ_671_MONOMER | -
MNXR58251_i: L-Histidinol:NAD+ oxidoreductase | H(+) + NADH(2-) + L-histidinal <-> L-histidinol(1+) + NAD(+) | intracellular | 1.1.1.23 | Tter_0659 or MetaCyc_GHMJ_671_MONOMER | -